Synthesis and degradation of ketone bodies in Mycobacterium tuberculosis H37Rv
Subsystem of Path2Models BMID000000140663, a genome-scale metabolic model of Mycobacterium tuberculosis H37Rv. It holds 2 reactions and 12 genes.
The model assigns no subsystems; reactions are grouped by the KEGG pathway of their KEGG reaction, so a group may be only a fragment of its pathway. Arrows are two-way because the pipeline did not curate directions.

reaction | equation | compartment | EC | gene rule | PMID
MNXR3946_i: succinyl-CoA:acetoacetate CoA-transferase | acetoacetate + succinyl-CoA(5-) <-> acetoacetyl-CoA(4-) + succinate(2-) | intracellular | 2.8.3.5 | scoB [Rv2503c] or scoA [Rv2504c] | -
MNXR341_i: Acetyl-CoA:acetyl-CoA C-acetyltransferase | CoA + acetoacetyl-CoA(4-) <-> 2 acetyl-CoA(4-) | intracellular | 2.3.1.16, 2.3.1.9 | fadA2 [Rv0243] or Rv0859 or Rv0914c or fadA3 [Rv1074c] or Rv1135A or fadA4 [Rv1323] or Rv1867 or ltp3 [Rv3523] or fadA5 [Rv3546] or fadA6 [Rv3556c] | -